Vitamin B12 metabolism in Homo sapiens
Subsystem of blankName (saracardoso/Metabolic_Models), a genome-scale metabolic model of Homo sapiens. It holds 3 reactions and 2 genes.

1. MAR08613
   2 aquacob(III)alamin + NADH -> 2 cob(II)alamin + H+ + 2 H2O + NAD+  (cytosol)

2. MAR08615, EC 2.5.1.17
   cob(II)alamin + NADH <-> cob(I)alamin + H+ + NAD+  (mitochondria)
   Genes: MMAB or MMAA

3. MAR08616, EC 2.5.1.17
   ATP + cob(I)alamin + H+ <-> cobamide-coenzyme + triphosphate  (mitochondria)
   Genes: MMAB or MMAA

Genes: MMAB, MMAA